Reactions with no subsystem in Escherichia coli OR:K5:H- (strain ABU 83972) (part 7 of 7)
Subsystem of Path2Models BMID000000142341, a genome-scale metabolic model of Escherichia coli OR:K5:H- (strain ABU 83972). It holds 980 reactions and 772 genes.

849. UDP-N-acetylmuramoyl-L-alanyl-D-glutamyl-6-carboxy-L-lysyl-D-alanyl-D-alanine carboxypeptidase, EC 3.4.17.8
   D-alanine zwitterion + UDP-N-acetylmuramoyl-L-alanyl-D-glutamyl-meso-2,6-diaminoheptanedioate-D-alanine(4-) <=> UDP-N-acetylmuramoyl-L-alanyl-D-glutamyl-6-carboxy-L-lysyl-D-alanyl-D-alanine + H2O  (intracellular)
   Genes: MetaCyc_GI9N_2401_MONOMER

850. MNXR35070_i, EC 3.4.17.14
   D-alanine zwitterion + UDP-N-acetylmuramoyl-L-alanyl-γ-D-glutamyl-L-lysyl-D-alanine <=> UDP-N-acetylmuramoyl-L-alanyl-gamma-D-glutamyl-L-lysyl-D-alanyl-D-alanine(3-) + H2O  (intracellular)
   Genes: MetaCyc_GI9N_2401_MONOMER

851. MNXR26369_i, EC 6.3.2.10
   H(+) + UDP-N-acetylmuramoyl-L-alanyl-gamma-D-glutamyl-L-lysyl-D-alanyl-D-alanine(3-) + ADP + phosphate <=> ATP + D-alanyl-D-alanine + UDP-N-acetylmuramoyl-L-alanyl-D-gamma-glutamyl-L-lysine(3-)  (intracellular)
   Genes: MetaCyc_GI9N_86_MONOMER

852. MNXR26737_i, EC 3.4.17.13
   H2O + L-alanyl-gamma-D-glutamyl-meso-diaminopimelate-D-alanine <=> L-alanyl-gamma-D-glutamyl-meso-diaminopimelate + D-alanine zwitterion  (intracellular)
   Genes: MetaCyc_GI9N_1428_MONOMER

853. MNXR19855_i, EC 3.4.17.13
   D-alanine zwitterion + N-Acetyl-D-glucosaminyl-N-acetylmuramoyl-L-Ala-D-glutamyl-6-carboxy-L-lysine <=> N-Acetyl-D-glucosaminyl-N-acetylmuramoyl-L-Ala-D-glutamyl-6-carboxy-L-lysyl-D-alanine + H2O  (intracellular)
   Genes: MetaCyc_GI9N_1428_MONOMER

854. MNXR61525_i, EC 2.4.1.129
   undecaprenyldiphosphonato-N-acetyl-(N-acetylglucosaminyl)muramoyl-L-alanyl-gamma-D-glutamyl-L-lysyl-D-alanyl-D-alanine + peptidoglycan <=> peptidoglycan + Undecaprenyl diphosphate  (intracellular)
   Genes: MetaCyc_GI9N_84_MONOMER

855. MNXR61699_i, EC 3.2.1.17
   H2O + peptidoglycan <=> N-acetyl-D-glucosamine + a peptidoglycan with cleaved N-acetyl-glucosamine  (intracellular)
   Genes: MetaCyc_GI9N_1357_MONOMER

856. MNXR62645_i, EC 3.2.1.52
   H2O + beta-D-GlcpNAc-(1->4)-beta-D-GlcpNAc-(1->4)-beta-D-GlcpNAc <=> N-acetyl-D-glucosamine + N,N'-diacetylchitobiose  (intracellular)
   Genes: MetaCyc_GI9N_1294_MONOMER

857. MNXR63920_i, EC 2.4.1.129
   H(+) + a peptidoglycan dimer (meso-diaminopimelate containing) + Undecaprenyl diphosphate <=> 2 N-acetylmuramoyl-L-alanyl-D-glutamyl-meso-2,6-diaminopimelyl-D-alanyl-D-alanine-diphosphoundecaprenyl-N-acetylglucosamine  (intracellular)
   Genes: MetaCyc_GI9N_3523_MONOMER

858. MNXR63919_i
   3-trans,5-cis-tetradecadienoyl-CoA <=> 2-trans,5-cis-tetradecadienoyl-CoA  (intracellular)

859. MNXR24269_i
   H2O + 2-trans,5-cis-tetradecadienoyl-CoA <=> 3-hydroxy-5-cis-tetradecenoyl-CoA  (intracellular)
   Genes: MetaCyc_GI9N_4640_MONOMER

860. MNXR62122_i, EC 2.7.1.16
   H(+) + L-xylulose 5-phosphate(2-) + ADP <=> L(or D)-ribulose + ATP  (intracellular)
   Genes: MetaCyc_GI9N_64_MONOMER

861. MNXR5448_i, EC 2.7.1.16
   H(+) + ADP + L-ribulose 5-phosphate(2-) <=> ATP + L-ribulose  (intracellular)

862. MNXR5440_i, EC 5.3.1.4
   L-ribulose <=> L-arabinopyranose  (intracellular)
   Genes: MetaCyc_GI9N_63_MONOMER

863. MNXR23441_i
   6 H(+) + 5-hydroxy-6-methylpyridine-3,4-dicarboxylate <=> 5-formyl-3-hydroxy-2-methylpyidine-4-carboxylate + H2O  (intracellular)

864. MNXR23442_i
   H(+) + 4-pyridoxate <=> 5-formyl-3-hydroxy-2-methylpyidine-4-carboxylate  (intracellular)

865. MNXR62124_i
   (S)-4,5-dihydroxypentane-2,3-dione <=> (2R,4S)-2-methyl-2,4-dihydroxydihydrofuran-3-one  (intracellular)

866. MNXR62125_i
   H2O + (2R,4S)-2-methyl-2,4-dihydroxydihydrofuran-3-one <=> (2R,4S)-2-methyltetrahydrofuran-2,3,3,4-tetrol  (intracellular)

867. MNXR9339_i, EC 3.1.3.73
   H2O + adenosylcobalamin 5'-phosphate <=> adenosylcobalamin + phosphate  (intracellular)

868. RXN-14064
   2',3'-cyclic GMP + H2O <=> 3'-GMP + H(+)  (intracellular)
   Genes: MetaCyc_GI9N_4651_MONOMER

869. RXN-14091
   2',3'-cyclic UMP + H2O <=> 3'-UMP + H(+)  (intracellular)
   Genes: MetaCyc_GI9N_4651_MONOMER

870. MNXR24228_i, EC 3.5.1.28
   GlcNAc-1,6-anhMurNAc-L-Ala-γ-D-Glu-DAP-D-Ala + H2O <=> N-acetyl-β-D-glucosamine(anhydrous)-N-acetylmuramate + L-alanyl-gamma-D-glutamyl-meso-diaminopimelate-D-alanine  (intracellular)
   Genes: MetaCyc_GI9N_110_MONOMER or MetaCyc_GI9N_889_MONOMER or MetaCyc_GI9N_2679_MONOMER or MetaCyc_GI9N_3027_MONOMER or MetaCyc_GI9N_4598_MONOMER

871. MNXR63890_i, EC 3.2.1.52
   N-acetyl-beta-D-glucosamine + 1,6-anhydro-N-acetyl-beta-muramate <=> N-acetyl-β-D-glucosamine(anhydrous)-N-acetylmuramate + H2O  (intracellular)
   Genes: MetaCyc_GI9N_1294_MONOMER

872. beta-Lactamhydrolase, EC 3.5.2.6
   beta-lactam + H2O <=> a substituted β-amino acid  (intracellular)
   Genes: MetaCyc_GI9N_444_MONOMER or MetaCyc_GI9N_1473_MONOMER or MetaCyc_GI9N_2208_MONOMER or MetaCyc_GI9N_4581_MONOMER

873. MNXR61867_i, EC 2.7.1.55
   H(+) + D-allose-6-phosphate + ADP <=> ATP + beta-D-allose  (intracellular)
   Genes: MetaCyc_GI9N_4513_MONOMER

874. MNXR19906_i, EC 3.4.21.88
   cleaved repressor LexA <=> repressor LexA  (intracellular)
   Genes: MetaCyc_GI9N_4446_MONOMER

875. MNXR24217_i, EC 3.2.1.-
   a peptidoglycan polymer <=> a peptidoglycan polymer with GlcNAc end + a peptidoglycan polymer with 1,6-anhydromuropeptide end  (intracellular)
   Genes: MetaCyc_GI9N_220_MONOMER or MetaCyc_GI9N_2889_MONOMER or MetaCyc_GI9N_2999_MONOMER or MetaCyc_GI9N_3163_MONOMER or MetaCyc_GI9N_4893_MONOMER

876. MNXR24206_i, EC 2.7.7.-
   an insertion sequence element IS30 <=> an insertion sequence IS30 with integrated transposon  (intracellular)
   Genes: MetaCyc_GI9N_100_MONOMER or MetaCyc_GI9N_101_MONOMER or MetaCyc_GI9N_141_MONOMER or MetaCyc_GI9N_200_MONOMER or MetaCyc_GI9N_201_MONOMER or MetaCyc_GI9N_228_MONOMER or MetaCyc_GI9N_229_MONOMER or MetaCyc_GI9N_231_MONOMER or MetaCyc_GI9N_232_MONOMER or MetaCyc_GI9N_234_MONOMER or MetaCyc_GI9N_235_MONOMER or MetaCyc_GI9N_289_MONOMER or MetaCyc_GI9N_301_MONOMER or MetaCyc_GI9N_307_MONOMER or MetaCyc_GI9N_308_MONOMER or MetaCyc_GI9N_797_MONOMER or MetaCyc_GI9N_1073_MONOMER or MetaCyc_GI9N_1074_MONOMER or MetaCyc_GI9N_1080_MONOMER or MetaCyc_GI9N_1081_MONOMER or MetaCyc_GI9N_1086_MONOMER or MetaCyc_GI9N_1181_MONOMER or MetaCyc_GI9N_1188_MONOMER or MetaCyc_GI9N_1189_MONOMER or MetaCyc_GI9N_1193_MONOMER or MetaCyc_GI9N_1487_MONOMER or MetaCyc_GI9N_2224_MONOMER or MetaCyc_GI9N_2225_MONOMER or MetaCyc_GI9N_2226_MONOMER or MetaCyc_GI9N_2246_MONOMER or MetaCyc_GI9N_2247_MONOMER or MetaCyc_GI9N_2252_MONOMER or MetaCyc_GI9N_2255_MONOMER or MetaCyc_GI9N_2256_MONOMER or MetaCyc_GI9N_3182_MONOMER or MetaCyc_GI9N_3183_MONOMER or MetaCyc_GI9N_3198_MONOMER or MetaCyc_GI9N_3199_MONOMER or MetaCyc_GI9N_3205_MONOMER or MetaCyc_GI9N_3223_MONOMER or MetaCyc_GI9N_3224_MONOMER or MetaCyc_GI9N_3225_MONOMER or MetaCyc_GI9N_3226_MONOMER or MetaCyc_GI9N_3379_MONOMER or MetaCyc_GI9N_3380_MONOMER or MetaCyc_GI9N_3726_MONOMER or MetaCyc_GI9N_4710_MONOMER or MetaCyc_GI9N_4729_MONOMER or MetaCyc_GI9N_4741_MONOMER or MetaCyc_GI9N_4742_MONOMER or MetaCyc_GI9N_4743_MONOMER or MetaCyc_GI9N_4744_MONOMER or MetaCyc_GI9N_4746_MONOMER or MetaCyc_GI9N_4747_MONOMER or MetaCyc_GI9N_4760_MONOMER or MetaCyc_GI9N_4761_MONOMER or MetaCyc_GI9N_4762_MONOMER or MetaCyc_GI9N_4763_MONOMER or MetaCyc_GI9N_4764_MONOMER or MetaCyc_GI9N_4774_MONOMER or MetaCyc_GI9N_4812_MONOMER or MetaCyc_GI9N_4813_MONOMER

877. MNXR56026_i, EC 6.3.2.-
   H(+) + UDP-N-acetylmuramoyl-L-alanyl-D-gamma-glutamyl-meso-2,6-diaminoheptanedioate(4-) + ADP + phosphate <=> ATP + UDP-N-acetyl-alpha-D-muramate + L-Ala-D-Glu-meso-A2pm  (intracellular)
   Genes: MetaCyc_GI9N_4667_MONOMER

878. MNXR24145_i
   a mismatched DNA base pair <=> a properly matched DNA base pair  (intracellular)
   Genes: MetaCyc_GI9N_4599_MONOMER

879. MNXR63871_i
   ADP + single-stranded DNA + phosphate <=> a supercoiled duplex DNA + ATP  (intracellular)
   Genes: MetaCyc_GI9N_3759_MONOMER or MetaCyc_GI9N_4000_MONOMER or MetaCyc_GI9N_4143_MONOMER or MetaCyc_GI9N_4189_MONOMER or MetaCyc_GI9N_4458_MONOMER

880. MNXR9193_i, EC 5.4.99.28
   a tRNA pseudouridine32 <=> a tRNA uridine32  (intracellular)
   Genes: MetaCyc_GI9N_2977_MONOMER or MetaCyc_GI9N_3482_MONOMER or MetaCyc_GI9N_4426_MONOMER

881. MNXR9197_i, EC 5.4.99.20
   a 23S rRNA pseudouridine2457 <=> a 23S rRNA uridine2457  (intracellular)
   Genes: MetaCyc_GI9N_2818_MONOMER or MetaCyc_GI9N_4426_MONOMER

882. MNXR9199_i, EC 5.4.99.22
   a pseudouridine2605 in 23S rRNA <=> a 23S rRNA uridine2605  (intracellular)
   Genes: MetaCyc_GI9N_2818_MONOMER or MetaCyc_GI9N_4426_MONOMER

883. MNXR21745_i, EC 5.4.99.24
   a 23S rRNA pseudouridine955/2504/2580 <=> a 23S rRNA uridine955/2504/2580  (intracellular)
   Genes: MetaCyc_GI9N_2818_MONOMER or MetaCyc_GI9N_4426_MONOMER

884. MNXR9198_i, EC 5.4.99.21
   a 23S rRNA pseudouridine2604 <=> a uridine2604 in 23S rRNA  (intracellular)
   Genes: MetaCyc_GI9N_2818_MONOMER or MetaCyc_GI9N_4426_MONOMER

885. MNXR21744_i, EC 5.4.99.23
   a 23S rRNA pseudouridine1911/1915/1917 <=> a 23S rRNA uridine1911/1915/1917  (intracellular)
   Genes: MetaCyc_GI9N_2818_MONOMER or MetaCyc_GI9N_4426_MONOMER

886. MNXR20632_i, EC 2.7.11.5
   a phosphorylated isocitrate dehydrogenase + ADP <=> an isocitrate dehydrogenase + ATP  (intracellular)
   Genes: MetaCyc_GI9N_4413_MONOMER

887. MNXR24256_i, EC 5.1.3.-, 5.1.3.n3
   beta-L-rhamnopyranose <=> alpha-L-rhamnopyranose  (intracellular)
   Genes: MetaCyc_GI9N_4289_MONOMER

888. MNXR24194_i, EC 5.99.1.-
   a DNA segment <=> a DNA segment in reverse orientation  (intracellular)
   Genes: MetaCyc_GI9N_4178_MONOMER

889. MNXR61951_i, EC 2.4.1.-
   H(+) + dTDP + alpha-D-FucNAc4-(1->4)-beta-D-ManNAcA-(1->4)-D-GlcNAc-undecaprenyl diphosphate <=> beta-D-ManNAcA-(1->4)-alpha-D-GlcNAc-1-diphospho-ditrans,octacis-undecaprenol + dTDP-4-acetamido-4,6-dideoxy-D-galactose  (intracellular)
   Genes: MetaCyc_GI9N_4157_MONOMER or MetaCyc_GI9N_4158_MONOMER

890. MNXR61727_i, EC 3.2.1.8
   H2O + a (1→4)-β-D-xylan <=> xylotetraose  (intracellular)
   Genes: MetaCyc_GI9N_4089_MONOMER

891. MNXR61705_i, EC 3.2.1.37
   H2O + xylotetraose <=> beta-D-xylose  (intracellular)

892. MNXR63326_i
   H2O + 1D-myo-inositol (2) monophosphate <=> myo-inositol + phosphate  (intracellular)

893. MNXR37344_i, EC 3.1.3.25
   H2O + myo-inositol monophosphate <=> myo-inositol + phosphate  (intracellular)
   Genes: MetaCyc_GI9N_2761_MONOMER

894. MNXR58022_i, EC 3.1.3.25
   H2O + 1D-myo-inositol 6-phosphate(2-) <=> myo-inositol + phosphate  (intracellular)

895. MNXR62244_i, EC 3.1.3.25
   myo-inositol + phosphate <=> 1D-myo-inositol (5)-monophosphate + H2O  (intracellular)

896. MNXR24139_i, EC 3.2.2.23
   an AP(apurinic or apyrimidinic) site created by glycosylic bond cleavage <=> a damaged DNA (purine or pyrimidine)  (intracellular)
   Genes: MetaCyc_GI9N_3964_MONOMER

897. MNXR5721_i, EC 2.7.1.53
   H(+) + L-xylulose 5-phosphate(2-) + ADP <=> L-xylulose + ATP  (intracellular)
   Genes: MetaCyc_GI9N_3916_MONOMER

898. MNXR32942_i, EC 5.3.1.5
   aldehydo-D-xylose <=> D-xylulose  (intracellular)
   Genes: MetaCyc_GI9N_3900_MONOMER

899. MNXR5372_i, EC 2.7.1.17
   H(+) + D-xylulose 5-phosphate(2-) + ADP <=> ATP + D-xylulose  (intracellular)
   Genes: MetaCyc_GI9N_3899_MONOMER

900. MNXR24216_i, EC 3.2.2.20
   3-methyladenine + a DNA containing a purinic site <=> a DNA with alkylated adenine + H2O  (intracellular)
   Genes: MetaCyc_GI9N_3885_MONOMER

901. MNXR20334_i
   CoA + an apo aryl-carrier protein + APO-ENTB <=> ENTB-CPLX + a holo aryl-carrier protein + adenosine 3',5'-bisphosphate  (intracellular)
   Genes: MetaCyc_GI9N_4083_MONOMER

902. MNXR21150_i
   CoA + VC0771-MONOMER <=> CPLX-7944 + adenosine 3',5'-bisphosphate  (intracellular)
   Genes: MetaCyc_GI9N_4083_MONOMER

903. MNXR37949_i, EC 3.2.1.177
   H2O + xylan <=> alpha-D-xylose  (intracellular)
   Genes: MetaCyc_GI9N_4012_MONOMER

904. MNXR22022_i, EC 3.1.1.1
   H2O + benzyl-6-hydroxy-2-cyclohexene-on-oyl <=> H(+) + benzyl alcohol + 6-hydroxy-2-cyclohexen-one-carboxylate  (intracellular)
   Genes: MetaCyc_GI9N_4619_MONOMER or MetaCyc_GI9N_3727_MONOMER

905. MNXR22021_i, EC 3.1.1.1
   H2O + salicyl-6-hydroxy-2-cyclohexene-on-oyl <=> H(+) + salicyl alcohol + 6-hydroxy-2-cyclohexen-one-carboxylate  (intracellular)
   Genes: MetaCyc_GI9N_4619_MONOMER or MetaCyc_GI9N_3727_MONOMER

906. MNXR61689_i, EC 3.2.1.14
   H2O + chitin <=> chitodextrin  (intracellular)
   Genes: MetaCyc_GI9N_3654_MONOMER

907. MNXR49336_i, EC 5.2.1.8
   peptidylproline (ω = 180) <=> peptidylproline (ω = 0)  (intracellular)
   Genes: MetaCyc_GI9N_56_MONOMER or MetaCyc_GI9N_3666_MONOMER or MetaCyc_GI9N_4142_MONOMER or MetaCyc_GI9N_4645_MONOMER or MetaCyc_GI9N_25_MONOMER or MetaCyc_GI9N_507_MONOMER or MetaCyc_GI9N_512_MONOMER or MetaCyc_GI9N_3664_MONOMER or MetaCyc_GI9N_3681_MONOMER

908. MNXR20574_i, EC 2.7.1.60
   H(+) + ADP + an N-acyl-D-mannosamine 6-phosphate <=> ATP + an N-acyl-D-mannosamine  (intracellular)
   Genes: MetaCyc_GI9N_3530_MONOMER

909. D-arabinose-5-phosphate aldose-ketose-isomerase, EC 5.3.1.13
   D-arabinose 5-phosphate <=> D-ribulose 5-phosphate(2-)  (intracellular)
   Genes: MetaCyc_GI9N_3512_MONOMER

910. MNXR4586_i, EC 2.7.1.16, 2.7.1.47
   H(+) + D-ribulose 5-phosphate(2-) + ADP <=> ATP + D-ribulose  (intracellular)

911. MNXR61924_i, EC 5.3.1.3
   D-lyxose <=> D-ribulose  (intracellular)
   Genes: MetaCyc_GI9N_2988_MONOMER

912. MNXR9190_i, EC 5.4.99.25
   a tRNA pseudouridine55 <=> a tRNA uridine55  (intracellular)
   Genes: MetaCyc_GI9N_2977_MONOMER or MetaCyc_GI9N_3482_MONOMER

913. MNXR9191_i, EC 5.4.99.26
   a tRNA pseudouridine65 <=> a tRNA uridine65  (intracellular)
   Genes: MetaCyc_GI9N_2977_MONOMER or MetaCyc_GI9N_3482_MONOMER

914. MNXR48354_i, EC 5.4.99.12
   a tRNA pseudouridine38-40 <=> a tRNA uridine38-40  (intracellular)
   Genes: MetaCyc_GI9N_2579_MONOMER or MetaCyc_GI9N_2938_MONOMER or MetaCyc_GI9N_2977_MONOMER or MetaCyc_GI9N_3482_MONOMER

915. MNXR9192_i, EC 5.4.99.27
   a tRNA pseudouridine13 <=> a tRNA uridine13  (intracellular)
   Genes: MetaCyc_GI9N_2977_MONOMER or MetaCyc_GI9N_3482_MONOMER

916. MNXR63873_i, EC 2.7.7.-
   single-stranded DNA <=> a short RNA Segment  (intracellular)
   Genes: MetaCyc_GI9N_3392_MONOMER

917. MNXR2850_i, EC 5.3.1.12
   D-galacturonate <=> D-tagaturonate  (intracellular)
   Genes: MetaCyc_GI9N_3417_MONOMER

918. MNXR20037_i, EC 5.3.3.14
   a cis-Δ3-decenoyl-[acp] <=> a trans-Δ2-decenoyl-[acp]  (intracellular)

919. MNXR24254_i, EC 5.1.3.-, 5.1.3.n2
   alpha-L-fucopyranose <=> beta-L-fucose  (intracellular)
   Genes: MetaCyc_GI9N_2990_MONOMER

920. MNXR61645_i, EC 3.1.21.1
   double-stranded DNA <=> a 5' phosphodinucleotide + a 5'-phosphooligonucleotide  (intracellular)
   Genes: MetaCyc_GI9N_3145_MONOMER

921. MNXR63859_i, EC 3.1.11.5
   double-stranded DNA <=> a 5'-phosphooligonucleotide  (intracellular)
   Genes: MetaCyc_GI9N_3029_MONOMER or MetaCyc_GI9N_3030_MONOMER or MetaCyc_GI9N_3032_MONOMER

922. MNXR2316_i, EC 6.3.3.2
   (6R)-5,10-methenyltetrahydrofolate + ADP + phosphate <=> (6S)-5-formyltetrahydrofolate(2-) + ATP  (intracellular)
   Genes: MetaCyc_GI9N_3107_MONOMER

923. MNXR20038_i, EC 5.3.4.1
   a protein with correct disulfide bonds <=> a protein with incorrect disulfide bonds  (intracellular)
   Genes: MetaCyc_GI9N_642_MONOMER or MetaCyc_GI9N_3087_MONOMER

924. MNXR10991_i, EC 3.5.2.2
   H(+) + N-carbamoylglycine <=> hydantoin + H2O  (intracellular)
   Genes: MetaCyc_GI9N_3068_MONOMER

925. MNXR9194_i, EC 5.4.99.29
   a 23S rRNA pseudouridine746 <=> a 23S rRNA uridine746  (intracellular)
   Genes: MetaCyc_GI9N_2818_MONOMER

926. MNXR61653_i, EC 3.1.26.11
   H2O + a tRNA precursor <=> mature tRNA + a single-stranded oligoribonucleotide  (intracellular)
   Genes: MetaCyc_GI9N_2533_MONOMER

927. MNXR61838_i, EC 5.99.1.3
   ATP + double-stranded DNA <=> a negatively supercoiled DNA + ADP + phosphate  (intracellular)
   Genes: MetaCyc_GI9N_3336_MONOMER or MetaCyc_GI9N_3353_MONOMER or MetaCyc_GI9N_4070_MONOMER or MetaCyc_GI9N_2496_MONOMER

928. MNXR20040_i, EC 5.99.1.2
   a negatively supercoiled DNA <=> a relaxed DNA  (intracellular)
   Genes: MetaCyc_GI9N_3336_MONOMER or MetaCyc_GI9N_3353_MONOMER or MetaCyc_GI9N_3600_MONOMER or MetaCyc_GI9N_1521_MONOMER or MetaCyc_GI9N_1974_MONOMER

929. MNXR19648_i, EC 3.1.21.2
   an AP(apurinic or apyrimidinic) site created by glycosylic bond cleavage <=> AP site removed from DNA  (intracellular)
   Genes: MetaCyc_GI9N_2426_MONOMER

930. MNXR20666_i, EC 3.1.3.48
   H2O + a protein-L-tyrosine phosphate <=> a [protein]-L-tyrosine + phosphate  (intracellular)
   Genes: MetaCyc_GI9N_2331_MONOMER

931. MNXR19561_i, EC 2.7.10.1, 2.7.10.2
   H(+) + ADP + a protein-L-tyrosine phosphate <=> ATP + a [protein]-L-tyrosine  (intracellular)
   Genes: MetaCyc_GI9N_2330_MONOMER

932. MNXR37688_i, EC 6.2.1.26
   ADP + phosphate + 4-(2'-carboxyphenyl)-4-oxobutyryl-CoA <=> CoA + 2-succinatobenzoate + ATP  (intracellular)
   Genes: MetaCyc_GI9N_2525_MONOMER

933. MNXR11325_i, EC 2.7.8.26
   H(+) + GMP(3-) + adenosylcobalamin 5'-phosphate <=> adenosylcobinamide-GDP + alpha-ribazole 5'-phosphate(2-)  (intracellular)
   Genes: MetaCyc_GI9N_2229_MONOMER

934. MNXR20792_i
   (S)-4,5-dihydroxypentane-2,3-dione <=> (2S,4S)-2-methyl-2,4-dihydroxydihydrofuran-3-one  (intracellular)

935. MNXR20794_i
   H2O + (2S,4S)-2-methyl-2,4-dihydroxydihydrofuran-3-one <=> (2S,4S)-2-methyl-2,3,3,4-tetrahydroxytetrahydrofuran  (intracellular)

936. MNXR22398_i
   2,3-diketogulonate <=> 2-carboxy-L-xylonolactone  (intracellular)

937. MNXR22399_i
   H2O + 2-carboxy-L-xylonolactone <=> H(+) + 2-carboxy-L-threo-pentonate  (intracellular)

938. MNXR9196_i, EC 5.4.99.19
   a 16S rRNA pseudouridine516 <=> a 16S rRNA uridine516  (intracellular)
   Genes: MetaCyc_GI9N_2450_MONOMER

939. MNXR63002_i
   2-Hydroxy-2,4-pentadienoate <=> (3Z)-2-oxopent-3-enoate  (intracellular)

940. R07408, EC 1.4.3.10, 1.5.99.6, 2.6.1.82
   1-pyrroline + H2O <=> 4-ammoniobutanal  (intracellular)

941. MNXR24432_i, EC 3.1.3.12
   alpha,alpha'-trehalose 6-mycolate + phosphate <=> 6-O-mycolyl-trehalose-6-phosphate + H2O  (intracellular)
   Genes: MetaCyc_GI9N_2102_MONOMER

942. MNXR24435_i, EC 3.1.3.12
   trehalose-cis-keto-mono-mycolate + phosphate <=> 6-O-cis-keto-mycolyl-trehalose-6-phosphate + H2O  (intracellular)
   Genes: MetaCyc_GI9N_2102_MONOMER

943. MNXR24434_i, EC 3.1.3.12
   trehalose-trans-methoxy-mono-mycolate + phosphate <=> 6-O-trans-methoxy-mycolyl-trehalose-6-phosphate + H2O  (intracellular)
   Genes: MetaCyc_GI9N_2102_MONOMER

944. MNXR24433_i, EC 3.1.3.12
   trehalose-cis-methoxy-mono-mycolate + phosphate <=> 6-O-cis-methoxy-mycolyl-trehalose-6-phosphate + H2O  (intracellular)
   Genes: MetaCyc_GI9N_2102_MONOMER

945. MNXR24436_i, EC 3.1.3.12
   trehalose-trans-keto-mono-mycolate + phosphate <=> 6-O-trans-keto-mycolyl-trehalose-6-phosphate + H2O  (intracellular)
   Genes: MetaCyc_GI9N_2102_MONOMER

946. MNXR19655_i, EC 3.1.22.4
   DNA combined with exogenous DNA to form a recombinational junction <=> resolution of recombinational junction formation of two intact strands  (intracellular)
   Genes: MetaCyc_GI9N_1353_MONOMER or MetaCyc_GI9N_3149_MONOMER or MetaCyc_GI9N_1133_MONOMER or MetaCyc_GI9N_2072_MONOMER

947. MNXR38077_i, EC 2.7.1.101
   H(+) + ADP + D-tagatofuranose 6-phosphate(2-) <=> ATP + keto-D-tagatose  (intracellular)
   Genes: MetaCyc_GI9N_2362_MONOMER

948. R03979, EC 3.1.8.1
   H2O + aryl dialkyl phosphate <=> phenol + dialkyl phosphate  (intracellular)
   Genes: MetaCyc_GI9N_2244_MONOMER

949. aryl-sulfate sulfohydrolase, EC 3.1.6.1
   H(+) + phenol + sulfate <=> aryl sulfate + H2O  (intracellular)
   Genes: MetaCyc_GI9N_16_MONOMER or MetaCyc_GI9N_839_MONOMER or MetaCyc_GI9N_2455_MONOMER or MetaCyc_GI9N_4052_MONOMER or MetaCyc_GI9N_4542_MONOMER or MetaCyc_GI9N_4705_MONOMER or MetaCyc_GI9N_4166_MONOMER

950. Arylsulfate:phenol sulfotransferase, EC 2.8.2.22
   aryl sulfate + phenol <=> aryl sulfate + phenol  (intracellular)
   Genes: MetaCyc_GI9N_3361_MONOMER

951. AMINOPARATHION-PHOSPHATASE-RXN
   amino-parathion: C10H16NO3PS + H2O <=> H(+) + diethylthiophosphate + 4-aminophenol  (intracellular)
   Genes: MetaCyc_GI9N_2244_MONOMER

952. MNXR23433_i, EC 3.1.8.1
   H2O + parathion-methyl <=> 2 H(+) + dimethylthiophosphate + 4-nitrophenolate  (intracellular)
   Genes: MetaCyc_GI9N_2244_MONOMER

953. MNXR24138_i, EC 4.2.99.18
   a DNA containing a apyrimidinic site <=> a damaged DNA pyrimidine  (intracellular)
   Genes: MetaCyc_GI9N_1844_MONOMER

954. MNXR20028_i, EC 4.2.99.18
   a 3'-terminal unsaturated sugar + a 5'-phosphopolynucleotide <=> a DNA containing abasic site  (intracellular)
   Genes: MetaCyc_GI9N_1844_MONOMER

955. MNXR24195_i, EC 1.-.-.-
   2 H(+) + N-ethylmaleimide <=> N-ethylsuccinimide  (intracellular)
   Genes: MetaCyc_GI9N_1861_MONOMER

956. ATP:1,6-anhydro-N-acetylmuramate 6-phosphotransferase, EC 2.7.1.170
   H2O + 1,6-anhydro-N-acetyl-beta-muramate + ATP <=> H(+) + N-acetyl-beta-muramate 6-phosphate + ADP  (intracellular)
   Genes: MetaCyc_GI9N_1851_MONOMER

957. 1,2-diacyl-sn-glycerol-3-diphosphate phosphohydrolase, EC 3.1.3.81
   H2O + 1,2-diacyl-sn-glycerol 3-diphosphate <=> H(+) + a 1,2-diacylglycerol-3-phosphate + phosphate  (intracellular)
   Genes: MetaCyc_GI9N_1475_MONOMER or MetaCyc_GI9N_1612_MONOMER

958. MNXR24324_i, EC 3.1.13.1
   AMP + RNase II substrate with no poly-A tail <=> RNase II poly-A substrate mRNA  (intracellular)
   Genes: MetaCyc_GI9N_1863_MONOMER or MetaCyc_GI9N_3554_MONOMER or MetaCyc_GI9N_1538_MONOMER

959. MNXR62919_i, EC 3.1.3.27
   H2O + phosphatidylglycerophosphate (1-octadecenoyl(9Z), 2-palmitoyl) <=> phosphate + 1-18:1-2-16:0-phosphatidylglycerol  (intracellular)
   Genes: MetaCyc_GI9N_487_MONOMER or MetaCyc_GI9N_1527_MONOMER

960. MNXR62102_i, EC 2.5.1.17
   ATP + cob(I)yrinate a,c-diamide <=> adenosylcob(III)yrinate a,c-diamide + triphosphate(4-)  (intracellular)
   Genes: MetaCyc_GI9N_1516_MONOMER

961. MNXR20621_i, EC 1.11.1.7
   2 H2O + 2 a phenoxyl radical of a phenolic donor <=> a phenolic donor + hydrogen peroxide  (intracellular)
   Genes: MetaCyc_GI9N_1024_MONOMER

962. MNXR21219_i, EC 1.11.2.-
   H2O + phenoxy radical VI <=> phenoxy radical VIII + hydrogen peroxide  (intracellular)
   Genes: MetaCyc_GI9N_1024_MONOMER

963. MNXR56429_i, EC 3.1.3.3
   H(+) + serine zwitterion + phosphate <=> H(+) + O-phosphonatooxyserine(2-) + H2O  (intracellular)
   Genes: MetaCyc_GI9N_4887_MONOMER

964. MNXR21218_i, EC 1.11.2.-
   H2O + phenoxy radical VI <=> 2 H(+) + phenoxy radical VII + hydrogen peroxide  (intracellular)
   Genes: MetaCyc_GI9N_1024_MONOMER

965. MNXR62606_i, EC 3.1.1.29
   H2O + Asn-tRNA(Asn) <=> 2 H(+) + L-asparagine zwitterion + tRNA(Asn)  (intracellular)
   Genes: MetaCyc_GI9N_198_MONOMER or MetaCyc_GI9N_1445_MONOMER

966. MNXR61873_i, EC 3.1.1.29
   H2O + N-substituted aminoacyl-tRNA <=> an N-substituted amino acid + polynucleotide  (intracellular)
   Genes: MetaCyc_GI9N_198_MONOMER or MetaCyc_GI9N_1445_MONOMER

967. L-Leucyl-tRNA:protein leucyltransferase, EC 2.3.2.6
   Leu-tRNA(Leu) + protein polypeptide chain <=> L-leucyl-protein + polynucleotide  (intracellular)
   Genes: MetaCyc_GI9N_907_MONOMER

968. MNXR63853_i
   polynucleotide <=> tRNA containing 5,6-dihydrouridine  (intracellular)
   Genes: MetaCyc_GI9N_2407_MONOMER or MetaCyc_GI9N_3576_MONOMER or MetaCyc_GI9N_4450_MONOMER

969. MNXR20567_i, EC 2.7.1.59
   H(+) + N-acetyl-D-glucosamine 6-phosphate + ADP <=> N-acetyl-beta-D-glucosamine + ATP  (intracellular)
   Genes: MetaCyc_GI9N_1306_MONOMER

970. MNXR61712_i, EC 3.2.1.52
   an N-acetyl-β-D-hexosaminide + H2O <=> an N-acetyl-β-D-hexosamine + A  (intracellular)
   Genes: MetaCyc_GI9N_1294_MONOMER

971. MNXR62415_i, EC 3.2.1.52
   H2O + an N-acetyl-D-galactosalaminyl-[glycoprotein] <=> Polysaccharide + N-acetyl-beta-D-galactosamine  (intracellular)
   Genes: MetaCyc_GI9N_1294_MONOMER

972. BIOMASS_REACTION
   glycine + L-tyrosine zwitterion + L-aspartate(1-) + L-lysinium(1+) + L-threonine zwitterion + L-isoleucine zwitterion + L-leucine zwitterion + L-valine zwitterion + L-argininium(1+) + L-asparagine zwitterion + glutamate(1-) + L-glutamine zwitterion + L-proline + L-histidine zwitterion + L-alanine zwitterion + L-serine + L-cysteine zwitterion + L-methionine zwitterion + L-phenylalanine + L-tryptophan zwitterion + AMP + GMP(3-) + CMP + UMP(2-) + dAMP + dGMP(2-) + dCMP(2-) + dTMP + glycogen + ATP => ADP + phosphate + biomass  (biomass)

973. MNXR61766_i, EC 3.4.19.5
   H2O + protein polypeptide chain <=> aspartate(1-) + protein polypeptide chain  (intracellular)
   Genes: MetaCyc_GI9N_4829_MONOMER

974. Phosphoprotein phosphohydrolase, EC 3.1.3.16
   H2O + a phosphoprotein <=> protein polypeptide chain + phosphate  (intracellular)
   Genes: MetaCyc_GI9N_2045_MONOMER or MetaCyc_GI9N_2925_MONOMER

975. ATP:protein phosphotransferase, EC 2.7.1.13, 2.7.11.1, 2.7.11.10, 2.7.11.11, 2.7.11.12, 2.7.11.13, 2.7.11.17, 2.7.11.21, 2.7.11.22, 2.7.11.24, 2.7.11.25, 2.7.11.30, 2.7.11.8, 2.7.11.9, 2.7.12.1, 2.7.12.2
   ATP + protein polypeptide chain <=> a phosphoprotein + ADP  (intracellular)
   Genes: MetaCyc_GI9N_1994_MONOMER

976. MNXR15029_i, EC 4.2.2.9
   a pectate <=> a pectate + 4-(4-deoxy-alpha-D-gluc-4-enuronosyl)-D-galacturonate  (intracellular)
   Genes: MetaCyc_GI9N_279_MONOMER

977. MNXR19827_i, EC 3.4.11.-, 3.4.11.2, 3.4.21.-
   polypeptide <=> 2 polypeptide  (intracellular)
   Genes: MetaCyc_GI9N_169_MONOMER or MetaCyc_GI9N_3542_MONOMER or MetaCyc_GI9N_3543_MONOMER or MetaCyc_GI9N_951_MONOMER

978. MNXR20341_i, EC 3.6.1.11
   H2O + long chain polyphosphate <=> long chain polyphosphate + phosphate  (intracellular)
   Genes: MetaCyc_GI9N_2727_MONOMER or MetaCyc_GI9N_2937_MONOMER

979. MNXR20651_i, EC 2.7.4.1
   ATP + long chain polyphosphate <=> long chain polyphosphate + ADP  (intracellular)
   Genes: MetaCyc_GI9N_2726_MONOMER

980. MNXR63593_i, EC 1.11.1.7
   hydrogen peroxide + 2 Betanidin <=> betanidin quinone + 2 H2O + Betanidin  (intracellular)
   Genes: MetaCyc_GI9N_1024_MONOMER